Biosynthesis of amino acids - Pedobacter cryoconitis
KEGG pathway pcm01230
Organism: Pedobacter cryoconitis (Prokaryotes > Bacteria > Bacteroidota > Pedobacter)
Derived from the reference map by orthology, which does not show that the pathway is active here.
Class: Pathway map

Valine/isoleucine biosynthesis, pyruvate => valine / 2-oxobutanoate => isoleucine (module M00019, complete in this genome):
1. Pyruvate => (S)-2-Acetolactate. (S)-2-Acetolactate + CO2 <=> 2 Pyruvate (R00226, EC 2.2.1.6). Catalysed by acetolactate synthase I/II/III large subunit: AY601_5012; acetolactate synthase I/III small subunit: AY601_5011.
2. (S)-2-Acetolactate <=> 3-Hydroxy-3-methyl-2-oxobutanoic acid (R05071, EC 1.1.1.86). Catalysed by ketol-acid reductoisomerase: AY601_5010.
3. 3-Hydroxy-3-methyl-2-oxobutanoic acid => (R)-2,3-Dihydroxy-3-methylbutanoate. (R)-2,3-Dihydroxy-3-methylbutanoate + NADP+ <=> 3-Hydroxy-3-methyl-2-oxobutanoic acid + NADPH + H+ (R04440, EC 1.1.1.86). Catalysed by ketol-acid reductoisomerase: AY601_5010.
  Alternative to steps 2-3: (S)-2-Acetolactate => (R)-2,3-Dihydroxy-3-methylbutanoate. (R)-2,3-Dihydroxy-3-methylbutanoate + NADP+ <=> (S)-2-Acetolactate + NADPH + H+ (R04439, EC 1.1.1.86). Catalysed by ketol-acid reductoisomerase: AY601_5010.
4. (R)-2,3-Dihydroxy-3-methylbutanoate => 3-Methyl-2-oxobutanoic acid. (R)-2,3-Dihydroxy-3-methylbutanoate <=> 3-Methyl-2-oxobutanoic acid + H2O (R04441, EC 4.2.1.9). Catalysed by dihydroxy-acid dehydratase: AY601_5013.
5. 3-Methyl-2-oxobutanoic acid <=> L-Valine. L-Valine + 2-Oxoglutarate <=> 3-Methyl-2-oxobutanoic acid + L-Glutamate (R01214, EC 2.6.1.42). Catalysed by branched-chain amino acid aminotransferase: AY601_3267, AY601_3872, AY601_5014.
6. New starting compound: 2-Oxobutanoate => (S)-2-Aceto-2-hydroxybutanoate. Pyruvate + 2-Oxobutanoate <=> (S)-2-Aceto-2-hydroxybutanoate + CO2 (R08648, EC 2.2.1.6). Catalysed by acetolactate synthase I/II/III large subunit: AY601_5012; acetolactate synthase I/III small subunit: AY601_5011.
7. (S)-2-Aceto-2-hydroxybutanoate <=> (R)-3-Hydroxy-3-methyl-2-oxopentanoate (R05069, EC 1.1.1.86). Catalysed by ketol-acid reductoisomerase: AY601_5010.
8. (R)-3-Hydroxy-3-methyl-2-oxopentanoate => (R)-2,3-Dihydroxy-3-methylpentanoate. (R)-2,3-Dihydroxy-3-methylpentanoate + NADP+ <=> (R)-3-Hydroxy-3-methyl-2-oxopentanoate + NADPH + H+ (R05068, EC 1.1.1.86). Catalysed by ketol-acid reductoisomerase: AY601_5010.
9. (R)-2,3-Dihydroxy-3-methylpentanoate => (S)-3-Methyl-2-oxopentanoic acid. (R)-2,3-Dihydroxy-3-methylpentanoate <=> (S)-3-Methyl-2-oxopentanoic acid + H2O (R05070, EC 4.2.1.9). Catalysed by dihydroxy-acid dehydratase: AY601_5013.
10. (S)-3-Methyl-2-oxopentanoic acid <=> L-Isoleucine. L-Isoleucine + 2-Oxoglutarate <=> (S)-3-Methyl-2-oxopentanoic acid + L-Glutamate (R02199, EC 2.6.1.42). Catalysed by branched-chain amino acid aminotransferase: AY601_3267, AY601_3872, AY601_5014.

Histidine biosynthesis, PRPP => histidine (module M00026, complete in this genome):
1. 5-Phospho-alpha-D-ribose 1-diphosphate => 1-(5-Phospho-D-ribosyl)-ATP. 1-(5-Phospho-D-ribosyl)-ATP + Diphosphate <=> ATP + 5-Phospho-alpha-D-ribose 1-diphosphate (R01071, EC 2.4.2.17). Catalysed by ATP phosphoribosyltransferase: AY601_0127.
2. 1-(5-Phospho-D-ribosyl)-ATP => Phosphoribosyl-AMP. 1-(5-Phospho-D-ribosyl)-ATP + H2O <=> Phosphoribosyl-AMP + Diphosphate (R04035, EC 3.6.1.31). Catalysed by phosphoribosyl-AMP cyclohydrolase / phosphoribosyl-ATP pyrophosphohydrolase: AY601_0120.
3. Phosphoribosyl-AMP => 5-(5-Phospho-D-ribosylaminoformimino)-1-(5-phosphoribosyl)-imidazole-4-carboxamide. Phosphoribosyl-AMP + H2O <=> 5-(5-Phospho-D-ribosylaminoformimino)-1-(5-phosphoribosyl)-imidazole-4-carboxamide (R04037, EC 3.5.4.19). Catalysed by phosphoribosyl-AMP cyclohydrolase / phosphoribosyl-ATP pyrophosphohydrolase: AY601_0120.
4. 5-(5-Phospho-D-ribosylaminoformimino)-1-(5-phosphoribosyl)-imidazole-4-carboxamide <=> N-(5'-Phospho-D-1'-ribulosylformimino)-5-amino-1-(5''-phospho-D-ribosyl)-4-imidazolecarboxamide (R04640, EC 5.3.1.16). Catalysed by phosphoribosylformimino-5-aminoimidazole carboxamide ribotide isomerase: AY601_0122.
5. N-(5'-Phospho-D-1'-ribulosylformimino)-5-amino-1-(5''-phospho-D-ribosyl)-4-imidazolecarboxamide => D-erythro-1-(Imidazol-4-yl)glycerol 3-phosphate. N-(5'-Phospho-D-1'-ribulosylformimino)-5-amino-1-(5''-phospho-D-ribosyl)-4-imidazolecarboxamide + L-Glutamine <=> D-erythro-1-(Imidazol-4-yl)glycerol 3-phosphate + 1-(5'-Phosphoribosyl)-5-amino-4-imidazolecarboxamide + L-Glutamate (R04558, EC 4.3.2.10). Catalysed by imidazole glycerol-phosphate synthase subunit HisF: AY601_0121; imidazole glycerol-phosphate synthase subunit HisH: AY601_0123.
6. D-erythro-1-(Imidazol-4-yl)glycerol 3-phosphate => 3-(Imidazol-4-yl)-2-oxopropyl phosphate. D-erythro-1-(Imidazol-4-yl)glycerol 3-phosphate <=> 3-(Imidazol-4-yl)-2-oxopropyl phosphate + H2O (R03457, EC 4.2.1.19). Catalysed by imidazoleglycerol-phosphate dehydratase / histidinol-phosphatase: AY601_0124.
7. 3-(Imidazol-4-yl)-2-oxopropyl phosphate => L-Histidinol phosphate. L-Histidinol phosphate + 2-Oxoglutarate <=> 3-(Imidazol-4-yl)-2-oxopropyl phosphate + L-Glutamate (R03243, EC 2.6.1.9). Catalysed by histidinol-phosphate aminotransferase: AY601_0125.
8. L-Histidinol phosphate => L-Histidinol. L-Histidinol phosphate + H2O <=> L-Histidinol + Orthophosphate (R03013, EC 3.1.3.15). Catalysed by imidazoleglycerol-phosphate dehydratase / histidinol-phosphatase: AY601_0124.
9. L-Histidinol => L-Histidinal. L-Histidinol + NAD+ <=> L-Histidinal + NADH + H+ (R03012, EC 1.1.1.23). Catalysed by histidinol dehydrogenase: AY601_0126.
10. L-Histidinal => L-Histidine. L-Histidinal + H2O + NAD+ <=> L-Histidine + NADH + H+ (R01163, EC 1.1.1.23). Catalysed by histidinol dehydrogenase: AY601_0126.

Tryptophan biosynthesis, chorismate => tryptophan (module M00023, complete in this genome):
1. Chorismate => Anthranilate. Chorismate + Ammonia <=> Anthranilate + Pyruvate + H2O (R00985, EC 4.1.3.27). Catalysed by anthranilate synthase component I: AY601_4353; anthranilate synthase component II: AY601_4354. Alternatively: Chorismate + L-Glutamine <=> Anthranilate + Pyruvate + L-Glutamate (R00986, EC 4.1.3.27). Catalysed by anthranilate synthase component I: AY601_4353; anthranilate synthase component II: AY601_4354.
2. Anthranilate => N-(5-Phospho-D-ribosyl)anthranilate. N-(5-Phospho-D-ribosyl)anthranilate + Diphosphate <=> Anthranilate + 5-Phospho-alpha-D-ribose 1-diphosphate (R01073, EC 2.4.2.18). Catalysed by anthranilate phosphoribosyltransferase: AY601_0315.
3. N-(5-Phospho-D-ribosyl)anthranilate <=> 1-(2-Carboxyphenylamino)-1-deoxy-D-ribulose 5-phosphate (R03509, EC 5.3.1.24). Catalysed by phosphoribosylanthranilate isomerase: AY601_0316.
4. 1-(2-Carboxyphenylamino)-1-deoxy-D-ribulose 5-phosphate => Indoleglycerol phosphate. 1-(2-Carboxyphenylamino)-1-deoxy-D-ribulose 5-phosphate <=> Indoleglycerol phosphate + CO2 + H2O (R03508, EC 4.1.1.48). Catalysed by indole-3-glycerol phosphate synthase: AY601_4355.
5. Indoleglycerol phosphate => L-Tryptophan. L-Serine + Indoleglycerol phosphate <=> L-Tryptophan + D-Glyceraldehyde 3-phosphate + H2O (R02722, EC 4.2.1.20). Catalysed by tryptophan synthase alpha chain: AY601_0318; tryptophan synthase beta chain: AY601_0317.

Glycolysis, core module involving three-carbon compounds (module M00002, complete in this genome):
1. Glycerone phosphate <=> D-Glyceraldehyde 3-phosphate. D-Glyceraldehyde 3-phosphate <=> Glycerone phosphate (R01015, EC 5.3.1.1). Catalysed by triosephosphate isomerase (TIM): AY601_2545.
2. D-Glyceraldehyde 3-phosphate <=> 3-Phospho-D-glyceroyl phosphate. D-Glyceraldehyde 3-phosphate + Orthophosphate + NAD+ <=> 3-Phospho-D-glyceroyl phosphate + NADH + H+ (R01061, EC 1.2.1.12). Catalysed by glyceraldehyde 3-phosphate dehydrogenase (phosphorylating): AY601_0019, AY601_0052, AY601_0330.
3. 3-Phospho-D-glyceroyl phosphate <=> 3-Phospho-D-glycerate. ATP + 3-Phospho-D-glycerate <=> ADP + 3-Phospho-D-glyceroyl phosphate (R01512, EC 2.7.2.3). Catalysed by phosphoglycerate kinase: AY601_0021.
4. 3-Phospho-D-glycerate <=> 2-Phospho-D-glycerate. 2-Phospho-D-glycerate <=> 3-Phospho-D-glycerate (R01518, EC 5.4.2.11, 5.4.2.12). Catalysed by 2,3-bisphosphoglycerate-dependent phosphoglycerate mutase: AY601_2436; 2,3-bisphosphoglycerate-independent phosphoglycerate mutase: AY601_3291.
5. 2-Phospho-D-glycerate <=> Phosphoenolpyruvate. 2-Phospho-D-glycerate <=> Phosphoenolpyruvate + H2O (R00658, EC 4.2.1.11). Catalysed by enolase 1/2/3: AY601_3546.
6. Phosphoenolpyruvate => Pyruvate. ATP + Pyruvate <=> ADP + Phosphoenolpyruvate (R00200, EC 2.7.1.40). Catalysed by pyruvate kinase: AY601_4327.

Threonine biosynthesis, aspartate => homoserine => threonine (module M00018, complete in this genome):
1. L-Aspartate => 4-Phospho-L-aspartate. ATP + L-Aspartate <=> ADP + 4-Phospho-L-aspartate (R00480, EC 2.7.2.4). Catalysed by aspartate kinase: AY601_0368, AY601_2185, AY601_2269; bifunctional aspartokinase / homoserine dehydrogenase 1: AY601_4632.
2. 4-Phospho-L-aspartate => L-Aspartate 4-semialdehyde. L-Aspartate 4-semialdehyde + Orthophosphate + NADP+ <=> 4-Phospho-L-aspartate + NADPH + H+ (R02291, EC 1.2.1.11). Catalysed by aspartate-semialdehyde dehydrogenase: AY601_4779.
3. L-Aspartate 4-semialdehyde => L-Homoserine. L-Homoserine + NAD+ <=> L-Aspartate 4-semialdehyde + NADH + H+ (R01773, EC 1.1.1.3). Catalysed by homoserine dehydrogenase: AY601_1033, AY601_1713; bifunctional aspartokinase / homoserine dehydrogenase 1: AY601_4632. Alternatively: L-Homoserine + NADP+ <=> L-Aspartate 4-semialdehyde + NADPH + H+ (R01775, EC 1.1.1.3). Catalysed by homoserine dehydrogenase: AY601_1033, AY601_1713; bifunctional aspartokinase / homoserine dehydrogenase 1: AY601_4632.
4. L-Homoserine => O-Phospho-L-homoserine. ATP + L-Homoserine <=> ADP + O-Phospho-L-homoserine (R01771, EC 2.7.1.39). Catalysed by homoserine kinase: AY601_4633.
5. O-Phospho-L-homoserine => L-Threonine. O-Phospho-L-homoserine + H2O <=> L-Threonine + Orthophosphate (R01466, EC 4.2.3.1). Catalysed by threonine synthase: AY601_4634.

Pentose phosphate pathway, non-oxidative phase, fructose-6P => ribose-5P (module M00007, complete in this genome):
1. D-Fructose 6-phosphate + D-Glyceraldehyde 3-phosphate <=> D-Erythrose 4-phosphate + D-Xylulose 5-phosphate (R01067, EC 2.2.1.1). Catalysed by transketolase: AY601_3393, AY601_3394, AY601_3751.
2. D-Erythrose 4-phosphate + D-Fructose 6-phosphate <=> Sedoheptulose 7-phosphate + D-Glyceraldehyde 3-phosphate. Sedoheptulose 7-phosphate + D-Glyceraldehyde 3-phosphate <=> D-Erythrose 4-phosphate + D-Fructose 6-phosphate (R08575, EC 2.2.1.2). Catalysed by transaldolase: AY601_1391, AY601_3501.
3. Sedoheptulose 7-phosphate + D-Glyceraldehyde 3-phosphate <=> D-Ribose 5-phosphate + D-Xylulose 5-phosphate (R01641, EC 2.2.1.1). Catalysed by transketolase: AY601_3393, AY601_3394, AY601_3751.
4. D-Xylulose 5-phosphate <=> D-Ribulose 5-phosphate. D-Ribulose 5-phosphate <=> D-Xylulose 5-phosphate (R01529, EC 5.1.3.1). Catalysed by ribulose-phosphate 3-epimerase: AY601_1734.
5. D-Ribulose 5-phosphate <=> D-Ribose 5-phosphate. D-Ribose 5-phosphate <=> D-Ribulose 5-phosphate (R01056, EC 5.3.1.6). Catalysed by ribose 5-phosphate isomerase A: AY601_2342; ribose 5-phosphate isomerase B: AY601_4613.

Formaldehyde assimilation, ribulose monophosphate pathway (module M00345, complete in this genome):
1. D-Ribulose 5-phosphate + Formaldehyde <=> D-arabino-Hex-3-ulose 6-phosphate (R05338, EC 4.1.2.43). Catalysed by 3-hexulose-6-phosphate synthase: AY601_4886.
2. D-arabino-Hex-3-ulose 6-phosphate <=> D-Fructose 6-phosphate (R05339, EC 5.3.1.27). Catalysed by 6-phospho-3-hexuloisomerase: AY601_4887.
3. D-Fructose 6-phosphate <=> D-Fructose 1,6-bisphosphate. ATP + D-Fructose 6-phosphate <=> ADP + D-Fructose 1,6-bisphosphate (R00756, EC 2.7.1.11). Catalysed by 6-phosphofructokinase 1: AY601_0054, AY601_4178.
4. D-Fructose 1,6-bisphosphate <=> D-Glyceraldehyde 3-phosphate. D-Fructose 1,6-bisphosphate <=> Glycerone phosphate + D-Glyceraldehyde 3-phosphate (R01068, EC 4.1.2.13). Catalysed by fructose-bisphosphate aldolase, class I: AY601_2586; fructose-bisphosphate aldolase, class II: AY601_3077.

Citrate cycle, first carbon oxidation, oxaloacetate => 2-oxoglutarate (module M00010, complete in this genome):
1. Oxaloacetate + Acetyl-CoA => Citrate. Citrate + CoA <=> Acetyl-CoA + H2O + Oxaloacetate (R00351, EC 2.3.3.1). Catalysed by citrate synthase: AY601_1288.
2. Citrate => Isocitrate. Citrate <=> cis-Aconitate + H2O (R01325, EC 4.2.1.3). Catalysed by aconitate hydratase A / 2-methylisocitrate dehydratase: AY601_3573. Then: Isocitrate <=> cis-Aconitate + H2O (R01900, EC 4.2.1.3). Catalysed by aconitate hydratase A / 2-methylisocitrate dehydratase: AY601_3573. Alternatively: Citrate <=> Isocitrate (R01324, EC 4.2.1.3). Catalysed by aconitate hydratase A / 2-methylisocitrate dehydratase: AY601_3573.
3. Isocitrate => 2-Oxoglutarate. Isocitrate + NADP+ <=> Oxalosuccinate + NADPH + H+ (R01899, EC 1.1.1.42). Catalysed by isocitrate dehydrogenase: AY601_3509. Then: Oxalosuccinate <=> 2-Oxoglutarate + CO2 (R00268, EC 1.1.1.42). Catalysed by isocitrate dehydrogenase: AY601_3509. Alternatively: Isocitrate + NADP+ <=> 2-Oxoglutarate + CO2 + NADPH + H+ (R00267, EC 1.1.1.42). Catalysed by isocitrate dehydrogenase: AY601_3509.

Proline biosynthesis, glutamate => proline (module M00015, complete in this genome):
1. L-Glutamate => L-Glutamyl 5-phosphate. ATP + L-Glutamate <=> ADP + L-Glutamyl 5-phosphate (R00239, EC 2.7.2.11). Catalysed by glutamate 5-kinase: AY601_1408.
2. L-Glutamyl 5-phosphate => L-Glutamate 5-semialdehyde. L-Glutamate 5-semialdehyde + Orthophosphate + NADP+ <=> L-Glutamyl 5-phosphate + NADPH + H+ (R03313, EC 1.2.1.41). Catalysed by glutamate-5-semialdehyde dehydrogenase: AY601_1409.
3. L-Glutamate 5-semialdehyde => (S)-1-Pyrroline-5-carboxylate. L-Glutamate 5-semialdehyde <=> (S)-1-Pyrroline-5-carboxylate + H2O (R03314). Non-enzymatic.
4. (S)-1-Pyrroline-5-carboxylate => L-Proline. L-Proline + NADP+ <=> (S)-1-Pyrroline-5-carboxylate + NADPH + H+ (R01251, EC 1.5.1.2). Catalysed by pyrroline-5-carboxylate reductase: AY601_4311.

Arginine biosynthesis, ornithine => arginine (module M00844, complete in this genome):
1. Carbamoyl phosphate + L-Ornithine => L-Citrulline. Carbamoyl phosphate + L-Ornithine <=> Orthophosphate + L-Citrulline (R01398, EC 2.1.3.3). Catalysed by ornithine carbamoyltransferase: AY601_2776.
2. L-Citrulline + L-Aspartate => N-(L-Arginino)succinate. ATP + L-Citrulline + L-Aspartate <=> AMP + Diphosphate + N-(L-Arginino)succinate (R01954, EC 6.3.4.5). Catalysed by argininosuccinate synthase: AY601_4305.
3. N-(L-Arginino)succinate => L-Arginine + Fumarate. N-(L-Arginino)succinate <=> Fumarate + L-Arginine (R01086, EC 4.3.2.1). Catalysed by argininosuccinate lyase: AY601_4313.

Cysteine biosynthesis, homocysteine + serine => cysteine (module M00338, complete in this genome):
1. L-Serine + L-Homocysteine => L-Cystathionine. L-Serine + L-Homocysteine <=> L-Cystathionine + H2O (R01290, EC 4.2.1.22). Catalysed by cystathionine beta-synthase: AY601_3057.
2. L-Cystathionine => L-Cysteine. L-Cystathionine + H2O <=> L-Cysteine + Ammonia + 2-Oxobutanoate (R01001, EC 4.4.1.1). Catalysed by cystathionine gamma-lyase: AY601_0383.

Lysine biosynthesis, succinyl-DAP pathway, aspartate => lysine (module M00016, partly present):
1. L-Aspartate => 4-Phospho-L-aspartate. Reaction R00480 (AY601_0368, AY601_2185, AY601_2269, AY601_4632), as in step 1 of module M00018.
2. 4-Phospho-L-aspartate => L-Aspartate 4-semialdehyde. Reaction R02291 (AY601_4779), as in step 2 of module M00018.
3. L-Aspartate 4-semialdehyde => (2S,4S)-4-Hydroxy-2,3,4,5-tetrahydrodipicolinate. L-Aspartate 4-semialdehyde + Pyruvate <=> (2S,4S)-4-Hydroxy-2,3,4,5-tetrahydrodipicolinate + H2O (R10147, EC 4.3.3.7). Catalysed by 4-hydroxy-tetrahydrodipicolinate synthase: AY601_0037, AY601_2239.
4. (2S,4S)-4-Hydroxy-2,3,4,5-tetrahydrodipicolinate => 2,3,4,5-Tetrahydrodipicolinate. 2,3,4,5-Tetrahydrodipicolinate + NAD+ + H2O <=> (2S,4S)-4-Hydroxy-2,3,4,5-tetrahydrodipicolinate + NADH + H+ (R04198, EC 1.17.1.8). Catalysed by 4-hydroxy-tetrahydrodipicolinate reductase: AY601_2368, AY601_4867. Alternatively: 2,3,4,5-Tetrahydrodipicolinate + NADP+ + H2O <=> (2S,4S)-4-Hydroxy-2,3,4,5-tetrahydrodipicolinate + NADPH + H+ (R04199, EC 1.17.1.8). Catalysed by 4-hydroxy-tetrahydrodipicolinate reductase: AY601_2368, AY601_4867.
5. 2,3,4,5-Tetrahydrodipicolinate => N-Succinyl-2-L-amino-6-oxoheptanedioate. Succinyl-CoA + 2,3,4,5-Tetrahydrodipicolinate + H2O <=> CoA + N-Succinyl-2-L-amino-6-oxoheptanedioate (R04365, EC 2.3.1.117). Catalysed by 2,3,4,5-tetrahydropyridine-2,6-dicarboxylate N-succinyltransferase: AY601_3416.
6. N-Succinyl-2-L-amino-6-oxoheptanedioate => N-Succinyl-LL-2,6-diaminoheptanedioate. N-Succinyl-LL-2,6-diaminoheptanedioate + 2-Oxoglutarate <=> N-Succinyl-2-L-amino-6-oxoheptanedioate + L-Glutamate (R04475, EC 2.6.1.17). Catalysed by acetylornithine/N-succinyldiaminopimelate aminotransferase: AY601_4307.
7. N-Succinyl-LL-2,6-diaminoheptanedioate => LL-2,6-Diaminoheptanedioate. Reaction R02734. No gene is listed for this step.
8. LL-2,6-Diaminoheptanedioate <=> meso-2,6-Diaminoheptanedioate (R02735, EC 5.1.1.7). Catalysed by diaminopimelate epimerase: AY601_3913.
9. meso-2,6-Diaminoheptanedioate => L-Lysine. meso-2,6-Diaminoheptanedioate <=> L-Lysine + CO2 (R00451, EC 4.1.1.20). Catalysed by diaminopimelate decarboxylase: AY601_2268.

Methionine biosynthesis, aspartate => homoserine => methionine (module M00017, partly present):
1. L-Aspartate => 4-Phospho-L-aspartate. Reaction R00480 (AY601_0368, AY601_2185, AY601_2269, AY601_4632), as in step 1 of module M00018.
2. 4-Phospho-L-aspartate => L-Aspartate 4-semialdehyde. Reaction R02291 (AY601_4779), as in step 2 of module M00018.
3. L-Aspartate 4-semialdehyde => L-Homoserine. Reaction R01773 (AY601_1033, AY601_1713, AY601_4632), as in step 3 of module M00018. Alternatively: Reaction R01775 (AY601_1033, AY601_1713, AY601_4632), as in step 3 of module M00018.
4. L-Homoserine => O-Succinyl-L-homoserine. Succinyl-CoA + L-Homoserine <=> CoA + O-Succinyl-L-homoserine (R01777, EC 2.3.1.46). Catalysed by homoserine O-acetyltransferase/O-succinyltransferase: AY601_1712.
5. O-Succinyl-L-homoserine => L-Cystathionine. O-Succinyl-L-homoserine + L-Cysteine <=> L-Cystathionine + Succinate (R03260, EC 2.5.1.48). Catalysed by cystathionine gamma-synthase: AY601_1710.
6. From the product of step 3: L-Homoserine => O-Phospho-L-homoserine. Reaction R01771 (AY601_4633), as in step 4 of module M00018.
7. O-Phospho-L-homoserine => L-Cystathionine. Reaction R13363. No gene is listed for this step.
8. L-Cystathionine => L-Homocysteine. Reaction R01286. No gene is listed for this step.
9. L-Homocysteine => L-Methionine. 5-Methyltetrahydrofolate + L-Homocysteine <=> Tetrahydrofolate + L-Methionine (R00946, EC 2.1.1.13). Catalysed by 5-methyltetrahydrofolate--homocysteine methyltransferase: AY601_4638. Alternatively: 5-Methyltetrahydropteroyltri-L-glutamate + L-Homocysteine <=> Tetrahydropteroyltri-L-glutamate + L-Methionine (R04405, EC 2.1.1.14). Catalysed by 5-methyltetrahydropteroyltriglutamate--homocysteine methyltransferase: AY601_1889.

Arginine biosynthesis, glutamate => acetylcitrulline => arginine (module M00845, partly present):
1. L-Glutamate => N-Acetyl-L-glutamate. Reaction R00259. No gene is listed for this step.
2. N-Acetyl-L-glutamate => N-Acetyl-L-glutamate 5-phosphate. ATP + N-Acetyl-L-glutamate <=> ADP + N-Acetyl-L-glutamate 5-phosphate (R02649, EC 2.7.2.8). Catalysed by acetylglutamate kinase: AY601_4310.
3. N-Acetyl-L-glutamate 5-phosphate => N-Acetyl-L-glutamate 5-semialdehyde. N-Acetyl-L-glutamate 5-semialdehyde + Orthophosphate + NADP+ <=> N-Acetyl-L-glutamate 5-phosphate + NADPH + H+ (R03443, EC 1.2.1.38). Catalysed by N-acetyl-gamma-glutamyl-phosphate reductase: AY601_4306.
4. N-Acetyl-L-glutamate 5-semialdehyde => N-Acetylornithine. N-Acetylornithine + 2-Oxoglutarate <=> N-Acetyl-L-glutamate 5-semialdehyde + L-Glutamate (R02283, EC 2.6.1.11). Catalysed by acetylornithine/N-succinyldiaminopimelate aminotransferase: AY601_4307.
5. N-Acetylornithine + Carbamoyl phosphate => N-Acetyl-L-citrulline. Reaction R07245. No gene is listed for this step.
6. N-Acetyl-L-citrulline => L-Citrulline. N-Acetyl-L-citrulline + H2O <=> Acetate + L-Citrulline (R09107, EC 3.5.1.16). Catalysed by acetylornithine deacetylase: AY601_4312, AY601_4927.
7. L-Citrulline + L-Aspartate => N-(L-Arginino)succinate. Reaction R01954 (AY601_4305), as in step 2 of module M00844.
8. N-(L-Arginino)succinate => L-Arginine + Fumarate. Reaction R01086 (AY601_4313), as in step 3 of module M00844.

Shikimate pathway, phosphoenolpyruvate + erythrose-4P => chorismate (module M00022, partly present):
1. Phosphoenolpyruvate + D-Erythrose 4-phosphate => 2-Dehydro-3-deoxy-D-arabino-heptonate 7-phosphate. Reaction R01826. No gene is listed for this step.
2. 2-Dehydro-3-deoxy-D-arabino-heptonate 7-phosphate => 3-Dehydroquinate. 2-Dehydro-3-deoxy-D-arabino-heptonate 7-phosphate <=> 3-Dehydroquinate + Orthophosphate (R03083, EC 4.2.3.4). Catalysed by 3-dehydroquinate synthase: AY601_2965.
3. 3-Dehydroquinate => 3-Dehydroshikimate. 3-Dehydroquinate <=> 3-Dehydroshikimate + H2O (R03084, EC 4.2.1.10). Catalysed by 3-dehydroquinate dehydratase II: AY601_1424.
4. 3-Dehydroshikimate => Shikimate. Reaction R02413. No gene is listed for this step.
5. Shikimate => Shikimate 3-phosphate. ATP + Shikimate <=> ADP + Shikimate 3-phosphate (R02412, EC 2.7.1.71). Catalysed by shikimate kinase: AY601_4774.
6. Shikimate 3-phosphate => 5-O-(1-Carboxyvinyl)-3-phosphoshikimate. Phosphoenolpyruvate + Shikimate 3-phosphate <=> Orthophosphate + 5-O-(1-Carboxyvinyl)-3-phosphoshikimate (R03460, EC 2.5.1.19). Catalysed by 3-phosphoshikimate 1-carboxyvinyltransferase: AY601_2978.
7. 5-O-(1-Carboxyvinyl)-3-phosphoshikimate => Chorismate. 5-O-(1-Carboxyvinyl)-3-phosphoshikimate <=> Chorismate + Orthophosphate (R01714, EC 4.2.3.5). Catalysed by chorismate synthase: AY601_2979.

Phenylalanine biosynthesis, chorismate => phenylpyruvate => phenylalanine (module M00024, partly present):
1. Chorismate <=> Prephenate (R01715, EC 5.4.99.5). Catalysed by chorismate mutase: AY601_2977.
2. Prephenate => Phenylpyruvate. Prephenate <=> Phenylpyruvate + H2O + CO2 (R01373, EC 4.2.1.51). Catalysed by prephenate dehydratase: AY601_2976.
3. Phenylpyruvate => L-Phenylalanine. L-Phenylalanine + 2-Oxoglutarate <=> Phenylpyruvate + L-Glutamate (R00694, EC 2.6.1.1, 2.6.1.9). Catalysed by aspartate aminotransferase: AY601_0652, AY601_2983, AY601_4314; histidinol-phosphate aminotransferase: AY601_0125; aspartate aminotransferase: AY601_1810.

Tyrosine biosynthesis, chorismate => HPP => tyrosine (module M00025, partly present):
1. Chorismate => Prephenate. Reaction R01715 (AY601_2977), as in step 1 of module M00024.
2. Prephenate => 3-(4-Hydroxyphenyl)pyruvate. Prephenate + NADP+ <=> 3-(4-Hydroxyphenyl)pyruvate + CO2 + NADPH + H+ (R01730, EC 1.3.1.13). Catalysed by prephenate dehydrogenase (NADP+): AY601_3124.
3. 3-(4-Hydroxyphenyl)pyruvate => L-Tyrosine. L-Tyrosine + 2-Oxoglutarate <=> 3-(4-Hydroxyphenyl)pyruvate + L-Glutamate (R00734, EC 2.6.1.1, 2.6.1.9). Catalysed by aspartate aminotransferase: AY601_0652, AY601_2983, AY601_4314; histidinol-phosphate aminotransferase: AY601_0125; aspartate aminotransferase: AY601_1810.

Isoleucine biosynthesis, pyruvate => 2-oxobutanoate (module M00535, partly present):
1. Pyruvate => (R)-2-Methylmalate. Reaction R07399. No gene is listed for this step.
2. (R)-2-Methylmalate => 2-Methylmaleate. (R)-2-Methylmalate <=> 2-Methylmaleate + H2O (R03896, EC 4.2.1.35). Catalysed by 3-isopropylmalate/(R)-2-methylmalate dehydratase large subunit: AY601_5009; 3-isopropylmalate/(R)-2-methylmalate dehydratase small subunit: AY601_5008.
3. 2-Methylmaleate => D-erythro-3-Methylmalate. 2-Methylmaleate + H2O <=> D-erythro-3-Methylmalate (R03898, EC 4.2.1.35). Catalysed by 3-isopropylmalate/(R)-2-methylmalate dehydratase large subunit: AY601_5009; 3-isopropylmalate/(R)-2-methylmalate dehydratase small subunit: AY601_5008.
4. D-erythro-3-Methylmalate => 2-Oxobutanoate. 2-Oxobutanoate + CO2 + NADH + H+ <=> D-erythro-3-Methylmalate + NAD+ (R00994, EC 1.1.1.85). Catalysed by 3-isopropylmalate dehydrogenase: AY601_5006.

Serine biosynthesis, glycerate-3P => serine (module M00020, partly present):
1. 3-Phospho-D-glycerate <=> 3-Phosphonooxypyruvate. 3-Phospho-D-glycerate + NAD+ <=> 3-Phosphonooxypyruvate + NADH + H+ (R01513, EC 1.1.1.95). Catalysed by D-3-phosphoglycerate dehydrogenase / 2-oxoglutarate reductase: AY601_1732, AY601_3870, AY601_4623.
2. 3-Phosphonooxypyruvate <=> O-Phospho-L-serine. O-Phospho-L-serine + 2-Oxoglutarate <=> 3-Phosphonooxypyruvate + L-Glutamate (R04173, EC 2.6.1.52). Catalysed by phosphoserine aminotransferase: AY601_1733, AY601_4924.
3. O-Phospho-L-serine => L-Serine. Reaction R00582. No gene is listed for this step.

Further reactions:
  L-Threonine => 2-Oxobutanoate. L-Threonine <=> 2-Oxobutanoate + Ammonia (R00996, EC 4.3.1.19). Catalysed by threonine dehydratase: AY601_5004.
  L-Methionine => S-Adenosyl-L-methionine. Orthophosphate + Diphosphate + S-Adenosyl-L-methionine <=> ATP + L-Methionine + H2O (R00177, EC 2.5.1.6). Catalysed by S-adenosylmethionine synthetase: AY601_4431.
  N-Acetylornithine => L-Ornithine. N-Acetylornithine + H2O <=> Acetate + L-Ornithine (R00669, EC 3.5.1.16). Catalysed by acetylornithine deacetylase: AY601_4312, AY601_4927.
  L-Arginine => L-Ornithine + Urea. L-Arginine + H2O <=> L-Ornithine + Urea (R00551, EC 3.5.3.1). Catalysed by arginase: AY601_2248.
  L-Arogenate => L-Phenylalanine. L-Arogenate <=> L-Phenylalanine + H2O + CO2 (R00691, EC 4.2.1.51). Catalysed by prephenate dehydratase: AY601_2976.
  L-Serine => O-Acetyl-L-serine. L-Serine + Acetyl-CoA <=> O-Acetyl-L-serine + CoA (R00586, EC 2.3.1.30). Catalysed by serine O-acetyltransferase: AY601_2387.
  D-Ribose 5-phosphate => 5-Phospho-alpha-D-ribose 1-diphosphate. ATP + D-Ribose 5-phosphate <=> AMP + 5-Phospho-alpha-D-ribose 1-diphosphate (R01049, EC 2.7.6.1). Catalysed by ribose-phosphate pyrophosphokinase: AY601_3649.
  3-Methyl-2-oxobutanoic acid => alpha-Isopropylmalate. alpha-Isopropylmalate + CoA <=> Acetyl-CoA + 3-Methyl-2-oxobutanoic acid + H2O (R01213, EC 2.3.3.13). Catalysed by 2-isopropylmalate synthase: AY601_5005.
  alpha-Isopropylmalate => (2R,3S)-3-Isopropylmalate. (2R,3S)-3-Isopropylmalate <=> alpha-Isopropylmalate (R10170, EC 4.2.1.33). Catalysed by 3-isopropylmalate/(R)-2-methylmalate dehydratase large subunit: AY601_5009; 3-isopropylmalate/(R)-2-methylmalate dehydratase small subunit: AY601_5008.
  (2R,3S)-3-Isopropylmalate => 4-Methyl-2-oxopentanoate. (2R,3S)-3-Isopropylmalate + NAD+ <=> 4-Methyl-2-oxopentanoate + CO2 + NADH + H+ (R10052, EC 1.1.1.85). Catalysed by 3-isopropylmalate dehydrogenase: AY601_5006.
  L-Aspartate <=> Oxaloacetate. L-Aspartate + 2-Oxoglutarate <=> Oxaloacetate + L-Glutamate (R00355, EC 2.6.1.1). Catalysed by aspartate aminotransferase: AY601_0652, AY601_2983, AY601_4314; aspartate aminotransferase: AY601_1810.
  L-Glutamate => L-Glutamine. ATP + L-Glutamate + Ammonia <=> ADP + Orthophosphate + L-Glutamine (R00253, EC 6.3.1.2). Catalysed by glutamine synthetase: AY601_0347, AY601_1438.
  L-Glutamine => L-Glutamate. 2 L-Glutamate + NADP+ <=> L-Glutamine + 2-Oxoglutarate + NADPH + H+ (R00114, EC 1.4.1.13). Catalysed by glutamate synthase (NADPH) large chain: AY601_1392; glutamate synthase (NADPH) small chain: AY601_1393.
  L-Threonine <=> Glycine. L-Threonine <=> Glycine + Acetaldehyde (R00751, EC 4.1.2.48). Catalysed by threonine aldolase: AY601_0057.
  Glycine <=> L-Serine. 5,10-Methylenetetrahydrofolate + Glycine + H2O <=> Tetrahydrofolate + L-Serine (R00945, EC 2.1.2.1). Catalysed by glycine hydroxymethyltransferase: AY601_4577.
  L-Serine => Pyruvate. L-Serine <=> Pyruvate + Ammonia (R00220, EC 4.3.1.17, 4.3.1.19). Catalysed by L-serine dehydratase: AY601_3888; threonine dehydratase: AY601_5004.
  (S)-1-Pyrroline-5-carboxylate => L-Proline. L-Proline + NAD+ <=> (S)-1-Pyrroline-5-carboxylate + NADH + H+ (R01248, EC 1.5.1.2). Catalysed by pyrroline-5-carboxylate reductase: AY601_4311.
  L-Phenylalanine => L-Tyrosine. Tetrahydrobiopterin + L-Phenylalanine + Oxygen <=> Dihydrobiopterin + L-Tyrosine + H2O (R01795, EC 1.14.16.1). Catalysed by phenylalanine-4-hydroxylase: AY601_0071.
  O-Acetyl-L-serine => S-Sulfo-L-cysteine. O-Acetyl-L-serine + Thiosulfate <=> S-Sulfo-L-cysteine + Acetate (R03132, EC 2.5.1.144). Catalysed by S-sulfo-L-cysteine synthase (O-acetyl-L-serine-dependent): AY601_2386.
  L-Histidinol => L-Histidine. L-Histidinol + 2 NAD+ + H2O <=> L-Histidine + 2 NADH + 2 H+ (R01158, EC 1.1.1.23). Catalysed by histidinol dehydrogenase: AY601_0126.
  L-Leucine <=> 4-Methyl-2-oxopentanoate. L-Leucine + 2-Oxoglutarate <=> 4-Methyl-2-oxopentanoate + L-Glutamate (R01090, EC 2.6.1.42). Catalysed by branched-chain amino acid aminotransferase: AY601_3267, AY601_3872, AY601_5014.

Modules complete in this genome:
  Valine/isoleucine biosynthesis, pyruvate => valine / 2-oxobutanoate => isoleucine (M00019)
  Tryptophan biosynthesis, chorismate => tryptophan (M00023)
  Histidine biosynthesis, PRPP => histidine (M00026)
  Cysteine biosynthesis, homocysteine + serine => cysteine (M00338)
  Formaldehyde assimilation, ribulose monophosphate pathway (M00345)
  Citrate cycle, first carbon oxidation, oxaloacetate => 2-oxoglutarate (M00010)
  Glycolysis, core module involving three-carbon compounds (M00002)
  PRPP biosynthesis, ribose-5P => PRPP (M00005)
  Pentose phosphate pathway, non-oxidative phase, fructose-6P => ribose-5P (M00007)
  Proline biosynthesis, glutamate => proline (M00015)
  Threonine biosynthesis, aspartate => homoserine => threonine (M00018)
  Isoleucine biosynthesis, threonine => 2-oxobutanoate => isoleucine (M00570)
  Pentose phosphate pathway, archaea, fructose-6P => ribose-5P (M00580)
  Leucine biosynthesis, 2-oxoisovalerate => 2-oxoisocaproate (M00432)
  Arginine biosynthesis, ornithine => arginine (M00844)
